Path2Models BMID000000142832: Tetracycline biosynthesis
Organism: Cyanobacterium aponinum (strain PCC 10605)
1 reaction and 4 genes.
The model assigns no subsystems; reactions are grouped by the KEGG pathway of their KEGG reaction, so a group may be only a fragment of its pathway. Arrows are two-way because the pipeline did not curate directions.

reaction | equation | compartment | EC | gene rule | PMID
MNXR358_i: Acetyl-CoA:carbon-dioxide ligase (ADP-forming) | H(+) + malonyl-CoA(5-) + ADP + phosphate <-> acetyl-CoA(4-) + ATP + bicarbonate | intracellular | 6.4.1.2 | Cyan10605_0454 or Cyan10605_1842 or Cyan10605_2502 or Cyan10605_2579 | -

Genes: Cyan10605_0454, Cyan10605_1842, Cyan10605_2502, Cyan10605_2579